Fatty acid metabolism - Helicobacter typhlonius
KEGG pathway hty01212
Organism: Helicobacter typhlonius (Prokaryotes > Bacteria > Campylobacterota > Helicobacter)
The steps and any description are KEGG's general ones. This genome's genes are matched to them by orthology.
Class: Pathway map

Fatty acid biosynthesis, elongation (module M00083, complete in this genome):
1. Acetyl-[acyl-carrier protein] + Malonyl-[acyl-carrier protein] => Acetoacetyl-[acp]. Acetyl-[acyl-carrier protein] + Malonyl-[acyl-carrier protein] <=> Acetoacetyl-[acp] + CO2 + Acyl-carrier protein (R04355, EC 2.3.1.179). Catalysed by 3-oxoacyl-[acyl-carrier-protein] synthase II: BN2458_PEG0457.
2. Acetoacetyl-[acp] => (3R)-3-Hydroxybutanoyl-[acyl-carrier protein]. (3R)-3-Hydroxybutanoyl-[acyl-carrier protein] + NADP+ <=> Acetoacetyl-[acp] + NADPH + H+ (R04533, EC 1.1.1.100). Catalysed by 3-oxoacyl-[acyl-carrier protein] reductase: BN2458_PEG0459.
3. (3R)-3-Hydroxybutanoyl-[acyl-carrier protein] => But-2-enoyl-[acyl-carrier protein]. (3R)-3-Hydroxybutanoyl-[acyl-carrier protein] <=> But-2-enoyl-[acyl-carrier protein] + H2O (R04428, EC 4.2.1.59). Catalysed by 3-hydroxyacyl-[acyl-carrier-protein] dehydratase: BN2458_PEG2072.
4. But-2-enoyl-[acyl-carrier protein] => Butyryl-[acp]. Butyryl-[acp] + NAD+ <=> But-2-enoyl-[acyl-carrier protein] + NADH + H+ (R04429, EC 1.3.1.9). Catalysed by enoyl-[acyl-carrier protein] reductase I: BN2458_PEG2014. Alternatively: Butyryl-[acp] + NADP+ <=> But-2-enoyl-[acyl-carrier protein] + NADPH + H+ (R04430, EC 1.3.1.10). Catalysed by enoyl-[acyl-carrier protein] reductase I: BN2458_PEG2014.
5. Butyryl-[acp] + Malonyl-[acyl-carrier protein] => 3-Oxohexanoyl-[acp]. Butyryl-[acp] + Malonyl-[acyl-carrier protein] <=> 3-Oxohexanoyl-[acp] + CO2 + Acyl-carrier protein (R04952, EC 2.3.1.179). Catalysed by 3-oxoacyl-[acyl-carrier-protein] synthase II: BN2458_PEG0457.
6. 3-Oxohexanoyl-[acp] => (3R)-3-Hydroxyhexanoyl-[acyl-carrier protein]. (3R)-3-Hydroxyhexanoyl-[acyl-carrier protein] + NADP+ <=> 3-Oxohexanoyl-[acp] + NADPH + H+ (R04953, EC 1.1.1.100). Catalysed by 3-oxoacyl-[acyl-carrier protein] reductase: BN2458_PEG0459.
7. (3R)-3-Hydroxyhexanoyl-[acyl-carrier protein] => trans-Hex-2-enoyl-[acp]. (3R)-3-Hydroxyhexanoyl-[acyl-carrier protein] <=> trans-Hex-2-enoyl-[acp] + H2O (R04954, EC 4.2.1.59). Catalysed by 3-hydroxyacyl-[acyl-carrier-protein] dehydratase: BN2458_PEG2072.
8. trans-Hex-2-enoyl-[acp] => Hexanoyl-[acp]. Hexanoyl-[acp] + NAD+ <=> trans-Hex-2-enoyl-[acp] + NADH + H+ (R04955, EC 1.3.1.9). Catalysed by enoyl-[acyl-carrier protein] reductase I: BN2458_PEG2014. Alternatively: Hexanoyl-[acp] + NADP+ <=> trans-Hex-2-enoyl-[acp] + NADPH + H+ (R04956, EC 1.3.1.10). Catalysed by enoyl-[acyl-carrier protein] reductase I: BN2458_PEG2014.
9. Hexanoyl-[acp] + Malonyl-[acyl-carrier protein] => 3-Oxooctanoyl-[acp]. Hexanoyl-[acp] + Malonyl-[acyl-carrier protein] <=> 3-Oxooctanoyl-[acp] + CO2 + Acyl-carrier protein (R04957, EC 2.3.1.179). Catalysed by 3-oxoacyl-[acyl-carrier-protein] synthase II: BN2458_PEG0457.
10. 3-Oxooctanoyl-[acp] => (3R)-3-Hydroxyoctanoyl-[acyl-carrier protein]. (3R)-3-Hydroxyoctanoyl-[acyl-carrier protein] + NADP+ <=> 3-Oxooctanoyl-[acp] + NADPH + H+ (R04536, EC 1.1.1.100). Catalysed by 3-oxoacyl-[acyl-carrier protein] reductase: BN2458_PEG0459.
11. (3R)-3-Hydroxyoctanoyl-[acyl-carrier protein] => trans-Oct-2-enoyl-[acp]. (3R)-3-Hydroxyoctanoyl-[acyl-carrier protein] <=> trans-Oct-2-enoyl-[acp] + H2O (R04537, EC 4.2.1.59). Catalysed by 3-hydroxyacyl-[acyl-carrier-protein] dehydratase: BN2458_PEG2072.
12. trans-Oct-2-enoyl-[acp] => Octanoyl-[acp]. Octanoyl-[acp] + NAD+ <=> trans-Oct-2-enoyl-[acp] + NADH + H+ (R04958, EC 1.3.1.9). Catalysed by enoyl-[acyl-carrier protein] reductase I: BN2458_PEG2014. Alternatively: Octanoyl-[acp] + NADP+ <=> trans-Oct-2-enoyl-[acp] + NADPH + H+ (R04959, EC 1.3.1.10). Catalysed by enoyl-[acyl-carrier protein] reductase I: BN2458_PEG2014.
13. Octanoyl-[acp] + Malonyl-[acyl-carrier protein] => 3-Oxodecanoyl-[acp]. Octanoyl-[acp] + Malonyl-[acyl-carrier protein] <=> 3-Oxodecanoyl-[acp] + CO2 + Acyl-carrier protein (R04960, EC 2.3.1.179). Catalysed by 3-oxoacyl-[acyl-carrier-protein] synthase II: BN2458_PEG0457.
14. 3-Oxodecanoyl-[acp] => (3R)-3-Hydroxydecanoyl-[acyl-carrier protein]. (3R)-3-Hydroxydecanoyl-[acyl-carrier protein] + NADP+ <=> 3-Oxodecanoyl-[acp] + NADPH (R04534, EC 1.1.1.100). Catalysed by 3-oxoacyl-[acyl-carrier protein] reductase: BN2458_PEG0459.
15. (3R)-3-Hydroxydecanoyl-[acyl-carrier protein] => trans-Dec-2-enoyl-[acp]. (3R)-3-Hydroxydecanoyl-[acyl-carrier protein] <=> trans-Dec-2-enoyl-[acp] + H2O (R04535, EC 4.2.1.59). Catalysed by 3-hydroxyacyl-[acyl-carrier-protein] dehydratase: BN2458_PEG2072.
16. trans-Dec-2-enoyl-[acp] => Decanoyl-[acp]. Decanoyl-[acp] + NAD+ <=> trans-Dec-2-enoyl-[acp] + NADH + H+ (R04961, EC 1.3.1.9). Catalysed by enoyl-[acyl-carrier protein] reductase I: BN2458_PEG2014. Alternatively: Decanoyl-[acp] + NADP+ <=> trans-Dec-2-enoyl-[acp] + NADPH + H+ (R04962, EC 1.3.1.10). Catalysed by enoyl-[acyl-carrier protein] reductase I: BN2458_PEG2014.
17. Decanoyl-[acp] + Malonyl-[acyl-carrier protein] => 3-Oxododecanoyl-[acp]. Decanoyl-[acp] + Malonyl-[acyl-carrier protein] <=> 3-Oxododecanoyl-[acp] + CO2 + Acyl-carrier protein (R04963, EC 2.3.1.179). Catalysed by 3-oxoacyl-[acyl-carrier-protein] synthase II: BN2458_PEG0457.
18. 3-Oxododecanoyl-[acp] => (3R)-3-Hydroxydodecanoyl-[acyl-carrier protein]. (3R)-3-Hydroxydodecanoyl-[acyl-carrier protein] + NADP+ <=> 3-Oxododecanoyl-[acp] + NADPH + H+ (R04964, EC 1.1.1.100). Catalysed by 3-oxoacyl-[acyl-carrier protein] reductase: BN2458_PEG0459.
19. (3R)-3-Hydroxydodecanoyl-[acyl-carrier protein] => trans-Dodec-2-enoyl-[acp]. (3R)-3-Hydroxydodecanoyl-[acyl-carrier protein] <=> trans-Dodec-2-enoyl-[acp] + H2O (R04965, EC 4.2.1.59). Catalysed by 3-hydroxyacyl-[acyl-carrier-protein] dehydratase: BN2458_PEG2072.
20. trans-Dodec-2-enoyl-[acp] => Dodecanoyl-[acyl-carrier protein]. Dodecanoyl-[acyl-carrier protein] + NAD+ <=> trans-Dodec-2-enoyl-[acp] + NADH + H+ (R04724, EC 1.3.1.9). Catalysed by enoyl-[acyl-carrier protein] reductase I: BN2458_PEG2014. Alternatively: Dodecanoyl-[acyl-carrier protein] + NADP+ <=> trans-Dodec-2-enoyl-[acp] + NADPH + H+ (R04725, EC 1.3.1.10). Catalysed by enoyl-[acyl-carrier protein] reductase I: BN2458_PEG2014.
21. Dodecanoyl-[acyl-carrier protein] + Malonyl-[acyl-carrier protein] => 3-Oxotetradecanoyl-[acp]. Dodecanoyl-[acyl-carrier protein] + Malonyl-[acyl-carrier protein] <=> 3-Oxotetradecanoyl-[acp] + CO2 + Acyl-carrier protein (R04726, EC 2.3.1.179). Catalysed by 3-oxoacyl-[acyl-carrier-protein] synthase II: BN2458_PEG0457.
22. 3-Oxotetradecanoyl-[acp] => (3R)-3-Hydroxytetradecanoyl-[acyl-carrier protein]. (3R)-3-Hydroxytetradecanoyl-[acyl-carrier protein] + NADP+ <=> 3-Oxotetradecanoyl-[acp] + NADPH + H+ (R04566, EC 1.1.1.100). Catalysed by 3-oxoacyl-[acyl-carrier protein] reductase: BN2458_PEG0459.
23. (3R)-3-Hydroxytetradecanoyl-[acyl-carrier protein] => trans-Tetradec-2-enoyl-[acp]. (3R)-3-Hydroxytetradecanoyl-[acyl-carrier protein] <=> trans-Tetradec-2-enoyl-[acp] + H2O (R04568, EC 4.2.1.59). Catalysed by 3-hydroxyacyl-[acyl-carrier-protein] dehydratase: BN2458_PEG2072.
24. trans-Tetradec-2-enoyl-[acp] => Tetradecanoyl-[acp]. Tetradecanoyl-[acp] + NAD+ <=> trans-Tetradec-2-enoyl-[acp] + NADH + H+ (R04966, EC 1.3.1.9). Catalysed by enoyl-[acyl-carrier protein] reductase I: BN2458_PEG2014. Alternatively: Tetradecanoyl-[acp] + NADP+ <=> trans-Tetradec-2-enoyl-[acp] + NADPH + H+ (R04967, EC 1.3.1.10). Catalysed by enoyl-[acyl-carrier protein] reductase I: BN2458_PEG2014.
25. Tetradecanoyl-[acp] + Malonyl-[acyl-carrier protein] => 3-Oxohexadecanoyl-[acp]. Tetradecanoyl-[acp] + Malonyl-[acyl-carrier protein] <=> 3-Oxohexadecanoyl-[acp] + CO2 + Acyl-carrier protein (R04968, EC 2.3.1.179). Catalysed by 3-oxoacyl-[acyl-carrier-protein] synthase II: BN2458_PEG0457.
26. 3-Oxohexadecanoyl-[acp] => (3R)-3-Hydroxypalmitoyl-[acyl-carrier protein]. (3R)-3-Hydroxypalmitoyl-[acyl-carrier protein] + NADP+ <=> 3-Oxohexadecanoyl-[acp] + NADPH + H+ (R04543, EC 1.1.1.100). Catalysed by 3-oxoacyl-[acyl-carrier protein] reductase: BN2458_PEG0459.
27. (3R)-3-Hydroxypalmitoyl-[acyl-carrier protein] => trans-Hexadec-2-enoyl-[acp]. (3R)-3-Hydroxypalmitoyl-[acyl-carrier protein] <=> trans-Hexadec-2-enoyl-[acp] + H2O (R04544, EC 4.2.1.59). Catalysed by 3-hydroxyacyl-[acyl-carrier-protein] dehydratase: BN2458_PEG2072.
28. trans-Hexadec-2-enoyl-[acp] => Hexadecanoyl-[acp]. Hexadecanoyl-[acp] + NAD+ <=> trans-Hexadec-2-enoyl-[acp] + NADH + H+ (R04969, EC 1.3.1.9). Catalysed by enoyl-[acyl-carrier protein] reductase I: BN2458_PEG2014. Alternatively: Hexadecanoyl-[acp] + NADP+ <=> trans-Hexadec-2-enoyl-[acp] + NADPH + H+ (R04970, EC 1.3.1.10). Catalysed by enoyl-[acyl-carrier protein] reductase I: BN2458_PEG2014.

Fatty acid biosynthesis, initiation (module M00082, complete in this genome):
1. Acetyl-CoA => Malonyl-CoA. ATP + Acetyl-CoA + HCO3- <=> ADP + Orthophosphate + Malonyl-CoA (R00742, EC 6.4.1.2). Catalysed by acetyl-CoA carboxylase, biotin carboxylase subunit: BN2458_PEG1436; acetyl-CoA carboxylase carboxyl transferase subunit alpha: BN2458_PEG0456; acetyl-CoA carboxylase carboxyl transferase subunit beta: BN2458_PEG0116; acetyl-CoA carboxylase biotin carboxyl carrier protein: BN2458_PEG1435.
2. Malonyl-CoA => Malonyl-[acyl-carrier protein]. Malonyl-CoA + Acyl-carrier protein <=> CoA + Malonyl-[acyl-carrier protein] (R01626, EC 2.3.1.39). Catalysed by [acyl-carrier-protein] S-malonyltransferase: BN2458_PEG1964.
3. From the substrate of step 1: Acetyl-CoA => Acetyl-[acyl-carrier protein]. Reaction R01624. No gene is listed for this step.
4. Acetyl-[acyl-carrier protein] + Malonyl-[acyl-carrier protein] => Acetoacetyl-[acp]. Reaction R04355 (BN2458_PEG0457), as in step 1 of module M00083.
Alternative to steps 3-4: Acetyl-CoA + Malonyl-[acyl-carrier protein] => Acetoacetyl-[acp]. Acetyl-CoA + Malonyl-[acyl-carrier protein] <=> Acetoacetyl-[acp] + CoA + CO2 (R10707, EC 2.3.1.180). Catalysed by 3-oxoacyl-[acyl-carrier-protein] synthase III: BN2458_PEG1838.

Further reactions:
Hexadecanoyl-[acp] => 3-Oxostearoyl-[acp]. Hexadecanoyl-[acp] + Malonyl-[acyl-carrier protein] <=> 3-Oxostearoyl-[acp] + Acyl-carrier protein + CO2 (R07762, EC 2.3.1.179). Catalysed by 3-oxoacyl-[acyl-carrier-protein] synthase II: BN2458_PEG0457.
3-Oxostearoyl-[acp] => (3R)-3-Hydroxyoctadecanoyl-[acyl-carrier protein]. 3-Oxostearoyl-[acp] + NADPH + H+ <=> (3R)-3-Hydroxyoctadecanoyl-[acyl-carrier protein] + NADP+ (R07763, EC 1.1.1.100). Catalysed by 3-oxoacyl-[acyl-carrier protein] reductase: BN2458_PEG0459.
(3R)-3-Hydroxyoctadecanoyl-[acyl-carrier protein] => (2E)-Octadecenoyl-[acp]. (3R)-3-Hydroxyoctadecanoyl-[acyl-carrier protein] <=> (2E)-Octadecenoyl-[acp] + H2O (R07764, EC 2.3.1.-, 4.2.1.-). Catalysed by 3-hydroxyacyl-[acyl-carrier-protein] dehydratase: BN2458_PEG2072.
(2E)-Octadecenoyl-[acp] => Octadecanoyl-[acyl-carrier protein]. (2E)-Octadecenoyl-[acp] + NADH + H+ <=> Octadecanoyl-[acyl-carrier protein] + NAD+ (R07765, EC 1.3.1.9). Catalysed by enoyl-[acyl-carrier protein] reductase I: BN2458_PEG2014.

Modules complete in this genome:
Fatty acid biosynthesis, initiation (M00082)
Fatty acid biosynthesis, elongation (M00083)
